Gluconeogenesis in Yarrowia lipolytica
Subsystem of iYali_411 (rhto-GEM), a genome-scale metabolic model of Yarrowia lipolytica. It holds 68 reactions and 49 genes.

- 3-methyl-2-oxobutanoate + H+ -> CO2 + isobutyraldehyde in the cytoplasm. 3-methyl-2-oxobutanoate decarboxylase (EC 4.1.1.-, 4.1.1.1, 4.1.1.43, 4.1.1.74), encoded by YALI0D06930g or YALI0D10131g. PMID 12902239.
- H+ + isobutyraldehyde + NADH -> isobutanol + NAD in the cytoplasm. aldehyde dehydrogenase (isobutyl alcohol, NAD) (EC 1.1.1.-, 1.1.1.1, 1.1.1.284), encoded by YALI0A15147g or YALI0A16379g or YALI0D25630g or YALI0E07766g or YALI0E17787g or YALI0F09603g. PMID 12702265. Reaction included due to orthology with S. cerevisiae gene, added by getModelFromHomology
- (S)-3-methyl-2-oxopentanoate + H+ -> 2-methylbutanal + CO2 in the cytoplasm. 3-methyl-2-oxopentanoate decarboxylase (EC 4.1.1.-, 4.1.1.1, 4.1.1.43, 4.1.1.74), encoded by YALI0D06930g or YALI0D10131g. PMID 12902239.
- 2-methylbutanal + H+ + NADH -> 2-methylbutanol + NAD in the cytoplasm. aldehyde dehydrogenase (2-methylbutanol, NAD) (EC 1.1.1.-, 1.1.1.1, 1.1.1.284), encoded by YALI0A15147g or YALI0A16379g or YALI0D25630g or YALI0E07766g or YALI0E17787g or YALI0F09603g. PMID 12702265. Reaction included due to orthology with S. cerevisiae gene, added by getModelFromHomology
- 2-methylbutanal + H+ + NADPH -> 2-methylbutanol + NADP(+) in the cytoplasm. aldehyde dehydrogenase (2-methylbutanol, NADP) (EC 1.1.1.-, 1.1.1.2), encoded by YALI0A15906g or YALI0B07117g or YALI0B21780g or YALI0C09119g or YALI0C13508g or YALI0D04092g or YALI0E18348g or YALI0F06974g or YALI0F18590g. PMID 12210903, 12423374. Reaction included due to bidirectional BLAST with S. cerevisiae gene, added by getModelFromHomology
- acetaldehyde + H2O + NADP(+) -> acetate + 2 H+ + NADPH in the cytoplasm. aldehyde dehydrogenase (acetaldehyde, NADP) (EC 1.2.1.4), encoded by YALI0C03025g or YALI0D07942g or YALI0E00264g or YALI0F04444g. PMID 15256563. Reaction included due to orthology with S. cerevisiae gene, added by getModelFromHomology
- acetate + ATP + CoA -> acetyl-CoA + AMP + diphosphate in the cytoplasm. acetyl-CoA synthetase (EC 6.2.1.1), encoded by YALI0F05962g. PMID 8910545. Reaction included due to bidirectional BLAST with S. cerevisiae gene, added by getModelFromHomology
- H2O + indol-3-ylacetaldehyde + NADP(+) -> 2 H+ + indole-3-acetate + NADPH in the cytoplasm. aldehyde dehydrogenase (indole-3-acetaldehyde, NADP) (EC 1.2.1.4), encoded by YALI0C03025g or YALI0D07942g or YALI0E00264g or YALI0F04444g. Reaction included due to orthology with S. cerevisiae gene, added by getModelFromHomology
- 4-methyl-2-oxopentanoate + H+ -> 3-methylbutanal + CO2 in the cytoplasm. 4-methyl-2-oxopentanoate decarboxylase (EC 4.1.1.-), encoded by YALI0D10131g. PMID 12902239. Reaction included due to bidirectional BLAST with S. cerevisiae gene, added by getModelFromHomology
- 3-methylbutanal + H+ + NADH -> isoamylol + NAD in the cytoplasm. aldehyde dehydrogenase (isoamyl alcohol, NAD) (EC 1.1.1.-, 1.1.1.1, 1.1.1.284), encoded by YALI0A15147g or YALI0A16379g or YALI0D25630g or YALI0E07766g or YALI0E17787g or YALI0F09603g. PMID 12702265. Reaction included due to orthology with S. cerevisiae gene, added by getModelFromHomology
- ATP + CoA + acetate -> acetyl-CoA + AMP + diphosphate in the nucleus. acetyl-CoA synthetase nuclear (EC 6.2.1.1), encoded by YALI0F05962g. PMID 16857587. Reaction included due to bidirectional BLAST with S. cerevisiae gene, added by getModelFromHomology
- acetaldehyde + H+ + NADH -> ethanol + NAD in the mitochondrion. mitochondrial alcohol dehydrogenase (EC 1.1.1.1), encoded by YALI0A15147g or YALI0A16379g or YALI0D25630g or YALI0E07766g or YALI0E17787g. PMID 12499363. Reaction included due to orthology with S. cerevisiae gene, added by getModelFromHomology
- 2-methylbutanal + H+ + NADH -> 2-methylbutanol + NAD in the mitochondrion. aldehyde dehydrogenase (2-methylbutanol, NAD) (EC 1.1.1.1), encoded by YALI0A15147g or YALI0A16379g or YALI0D25630g or YALI0E07766g or YALI0E17787g. PMID 12499363. Reaction included due to orthology with S. cerevisiae gene, added by getModelFromHomology
- H+ + NADH + phenylacetaldehyde -> 2-phenylethanol + NAD in the cytoplasm. aldehyde dehydrogenase (2-phenylethanol, NAD) (EC 1.1.1.-, 1.1.1.1, 1.1.1.284), encoded by YALI0A15147g or YALI0A16379g or YALI0D25630g or YALI0E07766g or YALI0E17787g or YALI0F09603g. PMID 12702265. Reaction included due to orthology with S. cerevisiae gene, added by getModelFromHomology
- H+ + NADH + phenylacetaldehyde -> 2-phenylethanol + NAD in the mitochondrion. aldehyde dehydrogenase (2-phenylethanol, NAD) (EC 1.1.1.1), encoded by YALI0A15147g or YALI0A16379g or YALI0D25630g or YALI0E07766g or YALI0E17787g. PMID 12499363. Reaction included due to orthology with S. cerevisiae gene, added by getModelFromHomology
- H2O + NAD + 3-aminopropanal -> beta-alanine + 2 H+ + NADH in the cytoplasm. aldehyde dehydrogenase (3-aminopropanal, NAD) (EC 1.2.1.3), encoded by YALI0C03025g or YALI0D07942g or YALI0E00264g or YALI0F04444g. PMID 12586697. Reaction included due to bidirectional BLAST with S. cerevisiae gene, added by getModelFromHomology
- acetaldehyde + H2O + NAD -> acetate + 2 H+ + NADH in the mitochondrion. aldehyde dehydrogenase (acetylaldehyde, NAD) (EC 1.2.1.5), encoded by YALI0C03025g or YALI0D07942g or YALI0E00264g or YALI0F04444g. PMID 15256563. Reaction included due to orthology with S. cerevisiae gene, added by getModelFromHomology
- acetate + ATP + CoA -> acetyl-CoA + AMP + diphosphate in the mitochondrion. acetyl-CoA synthetase (EC 6.2.1.1), encoded by YALI0F05962g. Reaction included due to bidirectional BLAST with S. cerevisiae gene, added by getModelFromHomology
- acetaldehyde + H2O + NADP(+) -> acetate + 2 H+ + NADPH in the mitochondrion. aldehyde dehydrogenase (acetylaldehyde, NADP) (EC 1.2.1.5), encoded by YALI0C03025g or YALI0D07942g or YALI0E00264g or YALI0F04444g. PMID 15256563. Reaction included due to orthology with S. cerevisiae gene, added by getModelFromHomology
- H2O + indol-3-ylacetaldehyde + NAD -> 2 H+ + indole-3-acetate + NADH in the mitochondrion. aldehyde dehydrogenase (indole-3-acetaldehyde, NAD) (EC 1.2.1.5), encoded by YALI0C03025g or YALI0D07942g or YALI0E00264g or YALI0F04444g. Reaction included due to orthology with S. cerevisiae gene, added by getModelFromHomology
- H2O + indol-3-ylacetaldehyde + NADP(+) -> 2 H+ + indole-3-acetate + NADPH in the mitochondrion. aldehyde dehydrogenase (indole-3-acetaldehyde, NADP) (EC 1.2.1.5), encoded by YALI0C03025g or YALI0D07942g or YALI0E00264g or YALI0F04444g. PMID 9675847. Reaction included due to orthology with S. cerevisiae gene, added by getModelFromHomology
- 3-methylbutanal + H+ + NADH -> isoamylol + NAD in the mitochondrion. aldehyde dehydrogenase (isoamyl alcohol, NAD) (EC 1.1.1.1), encoded by YALI0A15147g or YALI0A16379g or YALI0D25630g or YALI0E07766g or YALI0E17787g. PMID 12499363. Reaction included due to orthology with S. cerevisiae gene, added by getModelFromHomology
- H+ + isobutyraldehyde + NADH -> isobutanol + NAD in the mitochondrion. aldehyde dehydrogenase (isobutyl alcohol, NAD) (EC 1.1.1.1), encoded by YALI0A15147g or YALI0A16379g or YALI0D25630g or YALI0E07766g or YALI0E17787g. PMID 12499363. Reaction included due to orthology with S. cerevisiae gene, added by getModelFromHomology
- H2O + NAD + phenylacetaldehyde -> 2 H+ + NADH + phenylacetic acid in the cytoplasm. aldehyde dehydrogenase (phenylacetaldehyde, NAD) (EC 1.2.1.3), encoded by YALI0C03025g or YALI0D07942g or YALI0E00264g or YALI0F04444g. PMID 8801420. Reaction included due to bidirectional BLAST with S. cerevisiae gene, added by getModelFromHomology
- H+ + indol-3-ylacetaldehyde + NADH -> NAD + tryptophol in the mitochondrion. aldehyde dehydrogenase (tryptophol, NAD) (EC 1.1.1.1), encoded by YALI0A15147g or YALI0A16379g or YALI0D25630g or YALI0E07766g or YALI0E17787g. PMID 12499363. Reaction included due to orthology with S. cerevisiae gene, added by getModelFromHomology
- 4-aminobutanal + H2O + NAD -> gamma-aminobutyrate + 2 H+ + NADH in the mitochondrion. Aminobutyraldehyde dehydrogenase (EC 1.2.1.5), encoded by YALI0C03025g or YALI0D07942g or YALI0E00264g or YALI0F04444g.
- D-fructose 1-phosphate <-> D-glyceraldehyde + dihydroxyacetone phosphate in the cytoplasm. D-fructose 1-phosphate D-glyceraldehyde-3-phosphate-lyase (EC 4.1.2.13), encoded by YALI0E26004g. Reaction included due to orthology and bidirectional BLAST with S. cerevisiae gene, added by getModelFromHomology
- D-fructose 1,6-bisphosphate <-> dihydroxyacetone phosphate + glyceraldehyde 3-phosphate in the cytoplasm. fructose-bisphosphate aldolase (EC 4.1.2.13), encoded by YALI0E26004g. PMID 8435847. Reaction included due to orthology and bidirectional BLAST with S. cerevisiae gene, added by getModelFromHomology
- sedoheptulose 1,7-bisphosphate <-> D-erythrose 4-phosphate + dihydroxyacetone phosphate in the cytoplasm. sedoheptulose 1,7-bisphosphate D-glyceraldehyde-3-phosphate-lyase (EC 4.1.2.13), encoded by YALI0E26004g. Reaction included due to orthology and bidirectional BLAST with S. cerevisiae gene, added by getModelFromHomology
- dihydroxyacetone phosphate <-> glyceraldehyde 3-phosphate in the cytoplasm. triose-phosphate isomerase (EC 5.3.1.1), encoded by YALI0F05214g. PMID 6759603. Reaction included due to orthology and bidirectional BLAST with S. cerevisiae gene, added by getModelFromHomology
- glyceraldehyde 3-phosphate + NAD + phosphate <-> 1,3-bisphospho-D-glycerate + H+ + NADH in the cytoplasm. glyceraldehyde-3-phosphate dehydrogenase (EC 1.2.1.12), encoded by YALI0C06369g. PMID 3905788. Reaction included due to orthology and bidirectional BLAST with S. cerevisiae gene, added by getModelFromHomology
- 1,3-bisphospho-D-glycerate <-> 2,3-bisphospho-D-glyceric acid + H+ in the cytoplasm. diphosphoglyceromutase (EC 5.4.2.11), encoded by YALI0B02728g. PMID 6313356. Reaction included due to orthology and bidirectional BLAST with S. cerevisiae gene, added by getModelFromHomology
- 1,3-bisphospho-D-glycerate + ADP <-> 3-phosphoglycerate + ATP in the cytoplasm. phosphoglycerate kinase (EC 2.7.2.3), encoded by YALI0D12400g. PMID 6347186. Reaction included due to bidirectional BLAST with S. cerevisiae gene, added by getModelFromHomology
- 3-phosphoglycerate <-> 2-phospho-D-glyceric acid in the cytoplasm. phosphoglycerate mutase (EC 5.4.2.11), encoded by YALI0B02728g. PMID 3033435. Reaction included due to orthology and bidirectional BLAST with S. cerevisiae gene, added by getModelFromHomology
- 2-phospho-D-glyceric acid <-> H2O + phosphoenolpyruvate in the cytoplasm. enolase (EC 4.2.1.11), encoded by YALI0F16819g. PMID 7520111. Reaction included due to orthology and bidirectional BLAST with S. cerevisiae gene, added by getModelFromHomology
- ADP + H+ + phosphoenolpyruvate -> ATP + pyruvate in the cytoplasm. pyruvate kinase (EC 2.7.1.40), encoded by YALI0F09185g. PMID 6185493. Reaction included due to orthology and bidirectional BLAST with S. cerevisiae gene, added by getModelFromHomology
- H+ + pyruvate -> acetaldehyde + CO2 in the cytoplasm. pyruvate decarboxylase (EC 4.1.1.-, 4.1.1.1, 4.1.1.43, 4.1.1.74), encoded by YALI0D06930g or YALI0D10131g.
- 2 acetaldehyde -> (R)-acetoin in the cytoplasm. acetaldehyde condensation (EC 4.1.1.-, 4.1.1.1, 4.1.1.43, 4.1.1.74), encoded by YALI0D06930g or YALI0D10131g. PMID 12902239.
- acetaldehyde + H+ + pyruvate -> (R)-acetoin + CO2 in the cytoplasm. pyruvate decarboxylase (acetoin-forming) (EC 4.1.1.-, 4.1.1.1, 4.1.1.43, 4.1.1.74), encoded by YALI0D06930g or YALI0D10131g. PMID 12902239.
- acetaldehyde + H+ + NADH -> ethanol + NAD in the cytoplasm. alcohol dehydrogenase, (acetaldehyde to ethanol) (EC 1.1.1.1), encoded by YALI0A15147g or YALI0A16379g or YALI0D25630g or YALI0E07766g or YALI0E17787g. PMID 12499363.
- ethanol + NAD -> acetaldehyde + H+ + NADH in the cytoplasm. alcohol dehydrogenase (ethanol to acetaldehyde) (EC 1.1.1.1), encoded by YALI0A15147g or YALI0A16379g or YALI0D25630g or YALI0E07766g or YALI0E17787g. PMID 12702265. Reaction included due to orthology with S. cerevisiae gene, added by getModelFromHomology
- acetaldehyde + H2O + NAD -> acetate + H+ + NADH in the cytoplasm. acetaldehyde dehydrogenase (EC 1.2.1.3), encoded by YALI0C03025g or YALI0D07942g or YALI0E00264g or YALI0F04444g. Reaction included due to bidirectional BLAST with S. cerevisiae gene, added by getModelFromHomology
- formaldehyde + glutathione + NAD -> H+ + NADH + S-formylglutathione in the cytoplasm. formaldehyde dehydrogenase (EC 1.1.1.-, 1.1.1.1, 1.1.1.284), encoded by YALI0F09603g. Reaction included due to orthology and bidirectional BLAST with S. cerevisiae gene, added by getModelFromHomology
- L-glycine + NAD + THF -> 5,10-methylenetetrahydrofolate + ammonium + CO2 + NADH in the mitochondrion. glycine cleavage system (EC 1.4.4.2, 1.8.1.4, 2.1.2.10), encoded by YALI0E00242g and YALI0F02849g and YALI0D20768g and YALI0A09856g. Reaction included due to orthology and bidirectional BLAST with S. cerevisiae gene, added by getModelFromHomology, manual curated grRules
- ATP + D-fructose -> ADP + D-fructose 6-phosphate + H+ in the cytoplasm. hexokinase (D-fructose:ATP) (EC 2.7.1.1), encoded by YALI0B22308g. Reaction included due to bidirectional BLAST with S. cerevisiae gene, added by getModelFromHomology
- D-glucose 6-phosphate <-> D-fructose 6-phosphate in the cytoplasm. glucose-6-phosphate isomerase (EC 5.3.1.9), encoded by YALI0F07711g. PMID 8435847. Reaction included due to orthology and bidirectional BLAST with S. cerevisiae gene, added by getModelFromHomology
- ATP + D-fructose 6-phosphate -> ADP + D-fructose 1,6-bisphosphate + H+ in the cytoplasm. phosphofructokinase (EC 2.7.1.11), encoded by YALI0D16357g and YALI0D16357g. PMID 3007939. Reaction included due to bidirectional BLAST with S. cerevisiae gene, added by getModelFromHomology
- D-fructose 1,6-bisphosphate + H2O -> D-fructose 6-phosphate + phosphate in the cytoplasm. fructose-bisphosphatase (EC 3.1.3.11), encoded by YALI0A15972g. Reaction included due to orthology and bidirectional BLAST with S. cerevisiae gene, added by getModelFromHomology
- ATP + D-glucose -> ADP + D-glucose 6-phosphate + H+ in the cytoplasm. hexokinase (D-glucose:ATP) (EC 2.7.1.1, 2.7.1.2), encoded by YALI0B22308g or YALI0E15488g. PMID 6394965. Reaction included due to bidirectional BLAST with S. cerevisiae gene, added by getModelFromHomology
- D-glucose 6-phosphate <-> D-glucose 1-phosphate in the cytoplasm. phosphoglucomutase (EC 5.4.2.2), encoded by YALI0E02090g. PMID 18042468, 8119301. Reaction included due to orthology and bidirectional BLAST with S. cerevisiae gene, added by getModelFromHomology
- ATP + D-mannose -> ADP + D-mannose 6-phosphate + H+ in the cytoplasm. hexokinase (D-mannose:ATP) (EC 2.7.1.1), encoded by YALI0B22308g. Reaction included due to bidirectional BLAST with S. cerevisiae gene, added by getModelFromHomology
- H+ + indole-3-pyruvate -> CO2 + indol-3-ylacetaldehyde in the cytoplasm. indole-3-pyruvate decarboxylase (EC 4.1.1.-, 4.1.1.1, 4.1.1.43, 4.1.1.74), encoded by YALI0D06930g or YALI0D10131g. PMID 12902239.
- H+ + indol-3-ylacetaldehyde + NADH -> NAD + tryptophol in the cytoplasm. aldehyde dehydrogenase (tryptophol, NAD) (EC 1.1.1.-, 1.1.1.1, 1.1.1.284), encoded by YALI0A15147g or YALI0A16379g or YALI0D25630g or YALI0E07766g or YALI0E17787g or YALI0F09603g. PMID 12702265. Reaction included due to orthology with S. cerevisiae gene, added by getModelFromHomology
- ATP + oxaloacetate -> ADP + CO2 + phosphoenolpyruvate in the cytoplasm. phosphoenolpyruvate carboxykinase (EC 4.1.1.49), encoded by YALI0C16995g. Reaction included due to orthology and bidirectional BLAST with S. cerevisiae gene, added by getModelFromHomology
- alpha-D-ribose 1-phosphate <-> ribose-5-phosphate in the cytoplasm. phosphopentomutase (EC 5.4.2.2, 5.4.2.7), encoded by YALI0E02090g or YALI0E02244g. Reaction included due to orthology and bidirectional BLAST with S. cerevisiae gene, added by getModelFromHomology
- CoA + NAD + pyruvate -> acetyl-CoA + CO2 + NADH in the mitochondrion. pyruvate dehydrogenase (EC 1.2.4.1, 1.8.1.4, 2.3.1.12), encoded by YALI0E27005g and YALI0F20702g and YALI0D20768g and YALI0B09845g and YALI0D23683g. PMID 8433986. Reaction included due to orthology and bidirectional BLAST with S. cerevisiae gene, added by getModelFromHomology, manual curated grRules
- 5,10-methenyl-THF + H2O -> 5-formyltetrahydrofolic acid + H+ in the mitochondrion. tetrahydrofolate aminomethyltransferase (EC 1.4.4.2, 1.8.1.4, 2.1.2.10), encoded by YALI0E00242g and YALI0F02849g and YALI0D20768g and YALI0A09856g. Reaction included due to orthology and bidirectional BLAST with S. cerevisiae gene, added by getModelFromHomology, manual curated grRules
- UDP-D-glucose <-> UDP-D-galactose in the cytoplasm. UDPglucose 4-epimerase (EC 5.1.3.2, 5.1.3.3), encoded by YALI0E26829g. Reaction included due to orthology and bidirectional BLAST with S. cerevisiae gene, added by getModelFromHomology
- H+ + L-glycine + lipoamide -> CO2 + S(8)-aminomethyldihydrolipoamide in the mitochondrion. glycine-cleavage complex (lipoamide) (EC 1.4.4.2, 1.8.1.4, 2.1.2.10), encoded by YALI0E00242g and YALI0F02849g and YALI0D20768g and YALI0A09856g. Reaction included due to orthology and bidirectional BLAST with S. cerevisiae gene, added by getModelFromHomology, manual curated grRules
- S(8)-aminomethyldihydrolipoamide + THF -> 5,10-methylenetetrahydrofolate + ammonium + dihydrolipoamide in the mitochondrion. glycine-cleavage system (lipoamide) (EC 1.4.4.2, 1.8.1.4, 2.1.2.10), encoded by YALI0E00242g and YALI0F02849g and YALI0D20768g and YALI0A09856g. Reaction included due to orthology and bidirectional BLAST with S. cerevisiae gene, added by getModelFromHomology, manual curated grRules
- dihydrolipoamide + NAD -> H+ + lipoamide + NADH in the mitochondrion. glycine-cleavage complex (lipoamide) (EC 1.2.4.2, 1.4.4.2, 1.8.1.4, 2.1.2.10, 2.3.1.61), encoded by YALI0E00242g and YALI0F02849g and YALI0D20768g and YALI0A09856g. Reaction included due to orthology and bidirectional BLAST with S. cerevisiae gene, added by getModelFromHomology, manual curated grRules
- 2-oxoglutarate + H+ + lipoamide -> CO2 + S(8)-succinyldihydrolipoamide in the mitochondrion. oxoglutarate dehydrogenase (lipoamide) (EC 1.2.4.2, 1.8.1.4, 2.3.1.61), encoded by YALI0E16929g and YALI0D20768g and YALI0E33517g. PMID 10224250. Reaction included due to bidirectional BLAST with S. cerevisiae gene, added by getModelFromHomology
- CoA + S(8)-succinyldihydrolipoamide -> dihydrolipoamide + succinyl-CoA in the mitochondrion. oxoglutarate dehydrogenase (dihydrolipoamide S-succinyltransferase) (EC 1.2.4.2, 1.8.1.4, 2.3.1.61), encoded by YALI0E16929g and YALI0D20768g and YALI0E33517g. PMID 2178788. Reaction included due to bidirectional BLAST with S. cerevisiae gene, added by getModelFromHomology
- H+ + L-glycine + lipoylprotein -> CO2 + S(8)-aminomethyldihydrolipoylprotein in the mitochondrion. glycine-cleavage complex (lipoylprotein) (EC 1.4.4.2, 1.8.1.4, 2.1.2.10), encoded by YALI0E00242g and YALI0F02849g and YALI0D20768g and YALI0A09856g. Reaction included due to orthology and bidirectional BLAST with S. cerevisiae gene, added by getModelFromHomology, manual curated grRules
- S(8)-aminomethyldihydrolipoylprotein + THF -> 5,10-methylenetetrahydrofolate + ammonium + dihydrolipoylprotein in the mitochondrion. glycine-cleavage complex (lipoylprotein) (EC 1.4.4.2, 1.8.1.4, 2.1.2.10), encoded by YALI0E00242g and YALI0F02849g and YALI0D20768g and YALI0A09856g. Reaction included due to orthology and bidirectional BLAST with S. cerevisiae gene, added by getModelFromHomology, manual curated grRules
- dihydrolipoylprotein + NAD -> H+ + lipoylprotein + NADH in the mitochondrion. glycine-cleavage complex (lipoylprotein) (EC 1.4.4.2, 1.8.1.4, 2.1.2.10), encoded by YALI0E00242g and YALI0F02849g and YALI0D20768g and YALI0A09856g. Reaction included due to orthology and bidirectional BLAST with S. cerevisiae gene, added by getModelFromHomology, manual curated grRules
- ATP + sedoheptulose 7-phosphate -> ADP + H+ + sedoheptulose 1,7-bisphosphate in the cytoplasm. phosphofructokinase (s7p) (EC 2.7.1.11), encoded by YALI0D16357g and YALI0D16357g. Reaction included due to bidirectional BLAST with S. cerevisiae gene, added by getModelFromHomology
- sedoheptulose 1,7-bisphosphate -> phosphate + sedoheptulose 7-phosphate in the cytoplasm. sedoheptulose bisphosphatase (EC 3.1.3.37), encoded by YALI0D09229g. PMID 21663798, 22672422. Reaction included due to orthology and bidirectional BLAST with S. cerevisiae gene, added by getModelFromHomology

Genes: YALI0D06930g, YALI0D10131g, YALI0F05962g, YALI0A15147g, YALI0A16379g, YALI0D25630g, YALI0E07766g, YALI0E17787g, YALI0F09603g, YALI0A15906g, YALI0B07117g, YALI0B21780g, YALI0C09119g, YALI0C13508g, YALI0D04092g, YALI0E18348g, YALI0F06974g, YALI0F18590g, YALI0C03025g, YALI0D07942g, YALI0E00264g, YALI0F04444g, YALI0E26004g, YALI0B02728g, YALI0F16819g, YALI0A15972g, YALI0F07711g, YALI0C06369g, YALI0E00242g, YALI0F02849g, YALI0D20768g, YALI0A09856g, YALI0B22308g, YALI0E15488g, YALI0E16929g, YALI0E33517g, YALI0C16995g, YALI0D16357g, YALI0E02090g, YALI0D12400g, YALI0E02244g, YALI0E27005g, YALI0F20702g, YALI0B09845g, YALI0D23683g, YALI0F09185g, YALI0F05214g, YALI0E26829g, YALI0D09229g